Mevalonate Branch of Isoprenoid Biosynthesis in Nitrosomonas europaea ATCC 19718
Subsystem of Nitrosomonas_europaea_ATCC_19718_SEED_model (yw595/SEED), a genome-scale metabolic model of Nitrosomonas europaea ATCC 19718. It holds 8 reactions and 6 genes.

1. 1-Deoxy-D-xylulose-5-phosphate pyruvate-lyase (carboxylating) (rxn03909), EC 2.2.1.7
   Pyruvate + H+ + Glyceraldehyde3-phosphate → CO2 + 1-deoxy-D-xylulose5-phosphate  (cytosol)
   Genes: peg.1117

2. 1-Deoxy-D-xylulose-5-phosphate isomeroreductase (rxn03958), EC 1.1.1.267
   NADP + 2-C-methyl-D-erythritol4-phosphate ⇌ NADPH + H+ + 1-deoxy-D-xylulose5-phosphate  (cytosol)
   Genes: peg.1643

3. isopentenyl-diphosphate:NAD(P)+ oxidoreductase (rxn04113), EC 1.17.1.2
   NADPH + H+ + 1-Hydroxy-2-methyl-2-butenyl 4-diphosphate → H2O + NADP + Isopentenyldiphosphate  (cytosol)
   Genes: peg.629

4. di-trans,poly-cis-Decaprenyl-diphosphate:isopentenyl-diphosphate (rxn04308), EC 2.5.1.31
   7 Isopentenyldiphosphate + trans,trans,cis-Geranylgeranyl diphosphate → 7 PPi + Bactoprenyl diphosphate  (cytosol)
   Genes: peg.1645

5. Farnesyl diphosphate:Isopentenyl diphosphate farnesyl transferase (rxn03843), EC 2.5.1.-
   Isopentenyldiphosphate + Farnesyldiphosphate → PPi + trans,trans,cis-Geranylgeranyl diphosphate  (cytosol)
   Genes: peg.1645

6. dimethyallyl diphosphate:NADP+ oxidoreductase (rxn04996), EC 1.17.1.2
   NADPH + H+ + 1-Hydroxy-2-methyl-2-butenyl 4-diphosphate → H2O + NADP + DMAPP  (cytosol)
   Genes: peg.629

7. CTP: 2-C-Methyl-D-erythritol 4-phosphate cytidylyltransferase (rxn03907), EC 2.7.7.60
   CTP + 2-C-methyl-D-erythritol4-phosphate ⇌ PPi + 4--cytidine5-diphospho-2-C-methyl-D-erythritol  (cytosol)
   Genes: peg.1352

8. ATP: 4-(Cytidine 5'-diphospho)-2-C-methyl-D-erythritol (rxn03908), EC 2.7.1.148
   ATP + 4--cytidine5-diphospho-2-C-methyl-D-erythritol ⇌ ADP + 2-phospho-4--cytidine5-diphospho-2-C-methyl-D-erythritol  (cytosol)
   Genes: peg.1750